Cardiolipin Biosynthesis CL(18:2(9Z,12Z)/20:2(11Z,14Z)/18:2(9Z,12Z)/22:5(7Z,10Z,13Z,16Z,19Z)) (SMP0218001)

Organism: Homo sapiens
Category: Metabolic

Description
Cardiolipin (CL) is an important component of the inner mitochondrial membrane where it constitutes about 20% of the total lipid composition. It is essential for the optimal function of numerous enzymes that are involved in mitochondrial energy metabolism (Wikipedia). Cardiolipin biosynthesis occurs mainly in the mitochondria, but there also exists an alternative synthesis route for CDP-diacylglycerol that takes place in the endoplasmic reticulum. This second route may supplement this pathway. All membrane-localized enzymes are coloured dark green in the image. First, dihydroxyacetone phosphate (or glycerone phosphate) from glycolysis is used by the cytosolic enzyme glycerol-3-phosphate dehydrogenase [NAD(+)] to synthesize sn-glycerol 3-phosphate. Second, the mitochondrial outer membrane enzyme glycerol-3-phosphate acyltransferase esterifies an acyl-group to the sn-1 position of sn-glycerol 3-phosphate to form 1-acyl-sn-glycerol 3-phosphate (lysophosphatidic acid or LPA). Third, the enzyme 1-acyl-sn-glycerol-3-phosphate acyltransferase converts LPA into phosphatidic acid (PA or 1,2-diacyl-sn-glycerol 3-phosphate) by esterifying an acyl-group to the sn-2 position of the glycerol backbone. PA is then transferred to the inner mitochondrial membrane to continue cardiolipin synthesis. Fourth, magnesium-dependent phosphatidate cytidylyltransferase catalyzes the conversion of PA into CDP-diacylglycerol. Fifth, CDP-diacylglycerol--glycerol-3-phosphate 3-phosphatidyltransferase synthesizes phosphatidylglycerophosphate (PGP). Sixth, phosphatidylglycerophosphatase and protein-tyrosine phosphatase dephosphorylates PGP to form phosphatidylglycerol (PG). Last, cardiolipin synthase catalyzes the synthesis of cardiolipin by transferring a phosphatidyl group from a second CDP-diacylglycerol to PG. It requires a divalent metal cation cofactor.

References
PMID 16678169, PMID 21173190, PMID 22409430, PMID 18238778, PMID 16460752, PMID 24549054, PMID 7772607, PMID 14702039, PMID 17974005